# Degradation of aromatic compounds - Alcanivorax sp. ALC70
KEGG pathway alca01220
Organism: Alcanivorax sp. ALC70 (Prokaryotes > Bacteria > other Gammaproteobacteria > Alcanivorax)
The steps and any description are KEGG's general ones. This genome's genes are matched to them by orthology.
Class: Pathway map

Homoprotocatechuate degradation, homoprotocatechuate => 2-oxohept-3-enedioate (module M00533, complete in this genome):
1. 3,4-Dihydroxyphenylacetate => 2-Hydroxy-5-carboxymethylmuconate semialdehyde. 3,4-Dihydroxyphenylacetate + Oxygen <=> 2-Hydroxy-5-carboxymethylmuconate semialdehyde (R03303, EC 1.13.11.15). Catalysed by 3,4-dihydroxyphenylacetate 2,3-dioxygenase: hpcB (ASALC70_00930).
2. 2-Hydroxy-5-carboxymethylmuconate semialdehyde => 5-Carboxymethyl-2-hydroxymuconate. 2-Hydroxy-5-carboxymethylmuconate semialdehyde + NAD+ + H2O <=> 5-Carboxymethyl-2-hydroxymuconate + NADH + H+ (R04418, EC 1.2.1.60). Catalysed by 5-carboxymethyl-2-hydroxymuconic-semialdehyde dehydrogenase: betB_2 (ASALC70_00929).
3. 5-Carboxymethyl-2-hydroxymuconate <=> 5-Carboxy-2-oxohept-3-enedioate (R04379, EC 5.3.3.10). Catalysed by 5-carboxymethyl-2-hydroxymuconate isomerase: hpcD (ASALC70_00931).
4. 5-Carboxy-2-oxohept-3-enedioate => 2-Hydroxyhepta-2,4-dienedioate. 5-Carboxy-2-oxohept-3-enedioate <=> 2-Hydroxyhepta-2,4-dienedioate + CO2 (R04380, EC 4.1.1.68). Catalysed by 5-oxopent-3-ene-1,2,5-tricarboxylate decarboxylase / 2-hydroxyhepta-2,4-diene-1,7-dioate isomerase: hpcE_1 (ASALC70_00927), hpcE_2 (ASALC70_00928), hpcE_3 (ASALC70_03596), hpcE_4 (ASALC70_03597).
5. 2-Hydroxyhepta-2,4-dienedioate => 2-Oxohept-3-enedioate. 2-Oxohept-3-enedioate <=> 2-Hydroxyhepta-2,4-dienedioate (R04134, EC 5.3.3.-). Catalysed by 5-oxopent-3-ene-1,2,5-tricarboxylate decarboxylase / 2-hydroxyhepta-2,4-diene-1,7-dioate isomerase: hpcE_1, hpcE_2, hpcE_3, hpcE_4.

Further reactions:
trans-Cinnamate => cis-3-(3-Carboxyethenyl)-3,5-cyclohexadiene-1,2-diol. trans-Cinnamate + Oxygen + NADH + H+ <=> cis-3-(3-Carboxyethenyl)-3,5-cyclohexadiene-1,2-diol + NAD+ (R06783, EC 1.14.12.19). Catalysed by 3-phenylpropionate/trans-cinnamate dioxygenase ferredoxin reductase component: thcD (ASALC70_01308).
2-Carboxy-2,5-dihydro-5-oxofuran-2-acetate => 2-Oxo-2,3-dihydrofuran-5-acetate. 2-Carboxy-2,5-dihydro-5-oxofuran-2-acetate <=> 2-Oxo-2,3-dihydrofuran-5-acetate + CO2 (R03470, EC 4.1.1.44). Catalysed by 4-carboxymuconolactone decarboxylase: ASALC70_02423.
Phenol => 4-Hydroxybenzoate. 4-Hydroxybenzoate <=> Phenol + CO2 (R01238, EC 4.1.1.61). Catalysed by flavin prenyltransferase: ubiX (ASALC70_03323), bsdB (ASALC70_04213).
epsilon-Caprolactone => 6-Hydroxyhexanoic acid. epsilon-Caprolactone + H2O <=> 6-Hydroxyhexanoic acid (R03751, EC 3.1.1.17, 3.1.1.83). Catalysed by gluconolactonase: ASALC70_03935; epsilon-lactone hydrolase: mlhB_1 (ASALC70_01316), lipR (ASALC70_03152).
(4R,7R)-4-Isopropenyl-7-methyl-2-oxo-oxepanone => (3R)-6-Hydroxy-3-isopropenyl-heptanoate. (4R,7R)-4-Isopropenyl-7-methyl-2-oxo-oxepanone + H2O <=> (3R)-6-Hydroxy-3-isopropenyl-heptanoate (R06390, EC 3.1.1.83). Catalysed by epsilon-lactone hydrolase: mlhB_1, lipR.
Phenylpropanoate => cis-3-(Carboxy-ethyl)-3,5-cyclo-hexadiene-1,2-diol. Phenylpropanoate + Oxygen + NADH + H+ <=> cis-3-(Carboxy-ethyl)-3,5-cyclo-hexadiene-1,2-diol + NAD+ (R06782, EC 1.14.12.19). Catalysed by 3-phenylpropionate/trans-cinnamate dioxygenase ferredoxin reductase component: thcD.
1-Hydroxymethylnaphthalene => 1-Naphthaldehyde. 1-Hydroxymethylnaphthalene + NAD+ <=> 1-Naphthaldehyde + NADH + H+ (R06917, EC 1.1.1.1). Catalysed by S-(hydroxymethyl)glutathione dehydrogenase / alcohol dehydrogenase: frmA (ASALC70_02120); alcohol dehydrogenase, propanol-preferring: ASALC70_03954.
(2-Naphthyl)methanol => 2-Naphthaldehyde. (2-Naphthyl)methanol + NAD+ <=> 2-Naphthaldehyde + NADH + H+ (R06927, EC 1.1.1.1). Catalysed by S-(hydroxymethyl)glutathione dehydrogenase / alcohol dehydrogenase: frmA; alcohol dehydrogenase, propanol-preferring: ASALC70_03954.

Modules complete in this genome:
Homoprotocatechuate degradation, homoprotocatechuate => 2-oxohept-3-enedioate (M00533)
